A KEGG organism pathway
Organism: Oryzomicrobium terrae (Prokaryotes > Bacteria > Betaproteobacteria > Oryzomicrobium)
Genes are placed on KEGG's reference pathway by orthology. The organism may not use every step.
Only part of this genome's gene assignments is listed here.

Reaction sequence 1 (genes listed for only part of it):
1. Sulfate => Adenylyl sulfate. ATP + Sulfate <=> Diphosphate + Adenylyl sulfate (R00529, EC 2.7.7.4). Catalysed by sulfate adenylyltransferase subunit 1: cysN (OTERR_18580); sulfate adenylyltransferase subunit 2: cysD (OTERR_18570).
2. Adenylyl sulfate => 3'-Phosphoadenylyl sulfate. Reaction R00509.
3. 3'-Phosphoadenylyl sulfate => Sulfite. Thioredoxin + 3'-Phosphoadenylyl sulfate <=> Thioredoxin disulfide + Sulfite + Adenosine 3',5'-bisphosphate (R02021, EC 1.8.4.8). Catalysed by phosphoadenosine phosphosulfate reductase: cysH (OTERR_18560).
4. Sulfite => Hydrogen sulfide. Hydrogen sulfide + 3 NADP+ + 3 H2O <=> Sulfite + 3 NADPH + 3 H+ (R00858, EC 1.8.1.2). Catalysed by sulfite reductase (NADPH) flavoprotein alpha-component: cysJ (OTERR_15330); sulfite reductase (NADPH) hemoprotein beta-component: cysI (OTERR_18540).

Further reactions:
Thiosulfate => Tetrathionate. 2 Thiosulfate + 2 Ferricytochrome c <=> Tetrathionate + 2 Ferrocytochrome c (R00029, EC 1.8.2.2). Catalysed by thiosulfate dehydrogenase: tsdA (OTERR_17710).
Thiosulfate => Sulfate. Thiosulfate + 5 H2O + 8 Ferricytochrome c <=> 2 Sulfate + 8 Ferrocytochrome c + 10 H+ (R10151). Catalysed by L-cysteine S-thiosulfotransferase: soxA (OTERR_06940); L-cysteine S-thiosulfotransferase: soxX (OTERR_06950); S-sulfosulfanyl-L-cysteine sulfohydrolase: soxB (OTERR_06960); sulfane dehydrogenase subunit SoxC: sorA (OTERR_06900); sulfur-oxidizing protein SoxY: soxY (OTERR_06920); sulfur-oxidizing protein SoxZ: soxZ (OTERR_06930).
Hydrogen sulfide => Sulfur. Hydrogen sulfide + 2 Ferricytochrome c <=> Sulfur + 2 Ferrocytochrome c + 2 H+ (R09499, EC 1.8.2.3). Catalysed by sulfide dehydrogenase [flavocytochrome c] flavoprotein chain: soxF (OTERR_06870); cytochrome subunit of sulfide dehydrogenase: soxE (OTERR_06880).
Hydrogen sulfide => L-Cysteine. O-Acetyl-L-serine + Hydrogen sulfide <=> L-Cysteine + Acetate (R00897, EC 2.5.1.47). Catalysed by cysteine synthase: cysK (OTERR_24560).
Links Tetrathionate and Thiosulfate. Tetrathionate + 2 e- <=> 2 Thiosulfate (R10150). Catalysed by tetrathionate reductase subunit A: ttrA (OTERR_06120); tetrathionate reductase subunit B: padC (OTERR_06100); tetrathionate reductase subunit C: ttrC (OTERR_06110).

The pathway described above: Sulfur cycle - Oryzomicrobium terrae
KEGG pathway otr01320
Class: Pathway map

Sulfur is one of the six most common chemical elements CHNOPS that constitute living organisms. This map shows a biogeochemical cycle of sulfur compounds and how different microorganisms are responsible for chemical transformations under different environments including atmospheric, hydrospheric and lithospheric environments. Details of chemical reactions and responsible enzymes are shown in map00920 for Sulfur metabolism. Here chemical transformations are represented by KEGG modules, including sulfur reduction from elemental sulfur to hydrogen sulfide by sulfur-reducing bacteria and archaea, sulfide oxidation from hydrogen sulfide to elemental sulfur by sulfur-oxidizing phototrophs, sulfur oxidataion from thiosulfate to sulfate by sulfur-oxidizing chemotrophs, dissimilatory sulfate reduction by sulfate-reducing bacteria and archaea, and assimilatory sulfate reduction by both prokaryotes and eukaryotes excluding animals.

Modules complete in this genome:
Cysteine biosynthesis, serine => cysteine (M00021)
Sulfur oxidation, SOX system, thiosulfate => sulfate (M00595)
Sulfide oxidation, sulfide => sulfur (M00985)
